AGORA 1.03 Corynebacterium tuberculostearicum SK141: Biotin metabolism
Organism: Corynebacterium tuberculostearicum SK141
4 reactions and 5 genes.

1. adenosylmethionine-8-amino-7-oxononanoate transaminase, EC 2.6.1.62
   8-Amino-7-oxononanoate + S-Adenosyl-L-methionine <=> S-Adenosyl-4-methylthio-2-oxobutanoate + 7,8-Diaminononanoate  (cytosol)
   Genes: 553206.4.peg.615

2. dethiobiotin synthase, EC 6.3.3.3
   ATP + CO2 + 7,8-Diaminononanoate => ADP + Dethiobiotin + 3 H+ + phosphate  (cytosol)
   Genes: 553206.4.peg.614

3. Biotin synthase, EC 2.8.1.6
   S-Adenosyl-L-methionine + Dethiobiotin + Sulfur => Biotin + 5-Deoxyadenosine + H+ + L-methionine  (cytosol)
   Genes: 553206.4.peg.1226

4. biotin-carboxyl-carrier-protein:carbon-dioxide ligase (ADP-forming)
   Holocarboxylase (biotin covalent bound to Lys residue of apoC) + ATP + Bicarbonate => ADP + Carboxybiotin-carboxyl-carrier protein + H+ + phosphate  (cytosol)
   Genes: (g.2253.peg.1108 or g.2253.peg.82) and (g.2253.peg.82 or g.2253.peg.1108) and unknown genes